Ralstonia solanacearum GMI1000 (ModelSEED/ProjectNotebooks): Fatty acid biosynthesis
Organism: Ralstonia pseudosolanacearum GMI1000
39 reactions and 12 genes.
The model file names no subsystems; reactions are grouped by the subsystem or pathway that their identifiers have in BiGG, VMH, KEGG or MetaCyc, so a group may be only a fragment of its pathway.

- CoA + H+ + ATP + Palmitate → Palmitoyl-CoA + AMP + PPi in the cytosol. Palmitate:CoA ligase (AMP-forming) (EC 6.2.1.3), encoded by peg_442 or peg_4227 or peg_2857.
- CoA + hexadecanoyl-acp ⇌ Palmitoyl-CoA + ACP in the cytosol. hexadecanoyl-ACP:[acyl-carrier-protein] transferase, encoded by peg_1051.
- ACP + Malonyl-CoA ⇌ CoA + Malonyl-acyl-carrierprotein- in the cytosol. malonyl-ACP:[acyl-carrier-protein] transferase (EC 2.3.1.39, 2.3.1.85, 2.3.1.86), encoded by peg_1051.
- H+ + Hexanoyl-ACP + Malonyl-acyl-carrierprotein- → ACP + CO2 + 3-oxooctanoyl-acp in the cytosol. hexanoyl-[acyl-carrier protein]:malonyl-[acyl-carrier-protein] (EC 2.3.1.179, 2.3.1.180, 2.3.1.41), encoded by peg_1054 and peg_1050.
- NADP + (R)-3-Hydroxyoctanoyl-[acyl-carrier protein] ⇌ H+ + NADPH + 3-oxooctanoyl-acp in the cytosol. (3R)-3-Hydroxyoctanoyl-[acyl-carrier-protein]:NADP+ oxidoreductase (EC 1.1.1.100, 2.3.1.85, 2.3.1.86), encoded by peg_2186 or peg_1052 or peg_536.
- ACP + Acetyl-CoA ⇌ Acetyl-ACP + CoA in the cytosol. acetyl-CoA:[acyl-carrier-protein] S-acetyltransferase (EC 2.3.1.179, 2.3.1.180, 2.3.1.38), encoded by peg_1054 and peg_1050.
- Acetyl-ACP + H+ + Malonyl-acyl-carrierprotein- → ACP + CO2 + Acetoacetyl-ACP in the cytosol. Acyl-[acyl-carrier-protein]:malonyl-[acyl-carrier-protein] (EC 2.3.1.179, 2.3.1.180, 2.3.1.41), encoded by peg_1054 and peg_1050.
- NADP + (R)-3-Hydroxybutanoyl-[acyl-carrier protein] ⇌ H+ + NADPH + Acetoacetyl-ACP in the cytosol. (3R)-3-Hydroxybutanoyl-[acyl-carrier protein]:NADP+ oxidoreductase (EC 1.1.1.100, 2.3.1.85, 2.3.1.86), encoded by peg_2186 or peg_1052 or peg_536.
- Octanoyl-ACP + H+ + Malonyl-acyl-carrierprotein- → 3-oxodecanoyl-acp + ACP + CO2 in the cytosol. Octanoyl-[acyl-carrier protein]:malonyl-[acyl-carrier-protein] (EC 2.3.1.179, 2.3.1.180, 2.3.1.41), encoded by peg_1054 and peg_1050.
- (R)-3-Hydroxydecanoyl-[acyl-carrier protein] + NADP ⇌ 3-oxodecanoyl-acp + H+ + NADPH in the cytosol. (3R)-3-Hydroxydecanoyl-[acyl-carrier-protein]:NADP+ oxidoreductase (EC 1.1.1.100, 2.3.1.85, 2.3.1.86), encoded by peg_2186 or peg_1052 or peg_536.
- H+ + Myristoyl-ACP + Malonyl-acyl-carrierprotein- → ACP + CO2 + 3-oxohexadecanoyl-acp in the cytosol. Tetradecanoyl-[acyl-carrier protein]:malonyl-[acyl-carrier-protein] (EC 2.3.1.179, 2.3.1.180, 2.3.1.41), encoded by peg_1054 and peg_1050.
- R-3-hydroxypalmitoyl-acyl-carrierprotein- + NADP ⇌ H+ + NADPH + 3-oxohexadecanoyl-acp in the cytosol. (3R)-3-Hydroxypalmitoyl-[acyl-carrier-protein]:NADP+ oxidoreductase (EC 1.1.1.100, 2.3.1.85, 2.3.1.86), encoded by peg_2186 or peg_1052 or peg_536.
- H+ + Dodecanoyl-ACP + Malonyl-acyl-carrierprotein- → ACP + 3-oxotetradecanoyl-acp + CO2 in the cytosol. dodecanoyl-[acyl-carrier-protein]:malonyl-[acyl-carrier-protein] (EC 2.3.1.179, 2.3.1.180, 2.3.1.41), encoded by peg_1054 and peg_1050.
- NADP + HMA ⇌ H+ + 3-oxotetradecanoyl-acp + NADPH in the cytosol. (3R)-3-Hydroxytetradecanoyl-[acyl-carrier-protein]:NADP+ (EC 1.1.1.100, 2.3.1.85, 2.3.1.86), encoded by peg_2186 or peg_1052 or peg_536.
- H+ + Butyryl-ACP + Malonyl-acyl-carrierprotein- → ACP + CO2 + 3-Oxohexanoyl-[acp] in the cytosol. butyryl-[acyl-carrier protein]:malonyl-[acyl-carrier-protein] (EC 2.3.1.179, 2.3.1.180, 2.3.1.41), encoded by peg_1054 and peg_1050.
- D-3-Hydroxyhexanoyl-[acp] + NADP ⇌ H+ + NADPH + 3-Oxohexanoyl-[acp] in the cytosol. (3R)-3-Hydroxyhexanoyl-[acyl-carrier-protein]:NADP+ oxidoreductase (EC 1.1.1.100, 2.3.1.85, 2.3.1.86), encoded by peg_2186 or peg_1052 or peg_536.
- H+ + Decanoyl-ACP + Malonyl-acyl-carrierprotein- → ACP + CO2 + 3-oxododecanoyl-acp in the cytosol. Decanoyl-[acyl-carrier protein]:malonyl-[acyl-carrier-protein] (EC 2.3.1.179, 2.3.1.180, 2.3.1.41), encoded by peg_1054 and peg_1050.
- D-3-Hydroxydodecanoyl-[acp] + NADP ⇌ H+ + NADPH + 3-oxododecanoyl-acp in the cytosol. (3R)-3-Hydroxydodecanoyl-[acyl-carrier-protein]:NADP+ oxidoreductase (EC 1.1.1.100, 2.3.1.85, 2.3.1.86), encoded by peg_2186 or peg_1052 or peg_536.
- (R)-3-Hydroxybutanoyl-[acyl-carrier protein] ⇌ But-2-enoyl-[acyl-carrier protein] + H2O in the cytosol. (3R)-3-Hydroxybutanoyl-[acyl-carrier-protein] hydro-lyase (EC 4.2.1.58), encoded by peg_1415.
- But-2-enoyl-[acyl-carrier protein] + H+ + NADPH → Butyryl-ACP + NADP in the cytosol. Butyryl-[acyl-carrier protein]:malonyl-CoA (EC 1.3.1.10), encoded by peg_3745.
- But-2-enoyl-[acyl-carrier protein] + NADH + H+ → NAD + Butyryl-ACP in the cytosol. Butyryl-[acyl-carrier protein]:malonyl-CoA (EC 1.3.1.9, 2.3.1.86), encoded by peg_1172.
- D-3-Hydroxydodecanoyl-[acp] ⇌ H2O + (2E)-Dodecenoyl-[acp] in the cytosol. (3R)-3-Hydroxybutanoyl-[acyl-carrier-protein] hydro-lyase (EC 2.3.1.85, 2.3.1.86, 4.2.1.58), encoded by peg_1415.
- H+ + NADPH + (2E)-Dodecenoyl-[acp] → Dodecanoyl-ACP + NADP in the cytosol. Dodecanoyl-[acyl-carrier protein]: malonyl-CoA (EC 1.3.1.10, 1.3.1.39, 2.3.1.85), encoded by peg_3745.
- NADH + H+ + (2E)-Dodecenoyl-[acp] → NAD + Dodecanoyl-ACP in the cytosol. Dodecanoyl-[acyl-carrier protein]:malonyl-CoA (EC 1.3.1.9, 2.3.1.86), encoded by peg_1172.
- R-3-hydroxypalmitoyl-acyl-carrierprotein- ⇌ (2E)-Hexadecenoyl-[acp] + H2O in the cytosol. (3R)-3-Hydroxypalmitoyl-[acyl-carrier-protein] hydro-lyase (EC 2.3.1.85, 2.3.1.86, 4.2.1.61), encoded by peg_1415.
- (2E)-Hexadecenoyl-[acp] + H+ + NADPH → NADP + hexadecanoyl-acp in the cytosol. Hexadecanoyl-[acyl-carrier protein:malonyl-CoA (EC 1.3.1.10, 2.3.1.85), encoded by peg_3745.
- (2E)-Hexadecenoyl-[acp] + NADH + H+ → NAD + hexadecanoyl-acp in the cytosol. Hexadecanoyl-[acyl-carrier protein]:malonyl-CoA (EC 1.3.1.9, 2.3.1.86), encoded by peg_1172.
- (R)-3-Hydroxydecanoyl-[acyl-carrier protein] ⇌ H2O + (2E)-Decenoyl-[acp] in the cytosol. (3R)-3-Hydroxybutanoyl-[acyl-carrier-protein] hydro-lyase (EC 2.3.1.85, 2.3.1.86, 4.2.1.58), encoded by peg_1415.
- H+ + NADPH + (2E)-Decenoyl-[acp] → Decanoyl-ACP + NADP in the cytosol. Decanoyl-[acyl-carrier protein]:malonyl-CoA (EC 1.3.1.10, 2.3.1.85), encoded by peg_3745.
- NADH + H+ + (2E)-Decenoyl-[acp] → NAD + Decanoyl-ACP in the cytosol. Decanoyl-[acyl-carrier protein]:malonyl-CoA (EC 1.3.1.9, 2.3.1.86), encoded by peg_1172.
- (R)-3-Hydroxyoctanoyl-[acyl-carrier protein] ⇌ (2E)-Octenoyl-[acp] + H2O in the cytosol. (3R)-3-Hydroxybutanoyl-[acyl-carrier-protein] hydro-lyase (EC 2.3.1.85, 2.3.1.86, 4.2.1.58), encoded by peg_1415.
- H+ + NADPH + (2E)-Octenoyl-[acp] → Octanoyl-ACP + NADP in the cytosol. Octanoyl-[acyl-carrier protein]:malonyl-CoA (EC 1.3.1.10, 1.3.1.39, 2.3.1.85), encoded by peg_3745.
- NADH + H+ + (2E)-Octenoyl-[acp] → Octanoyl-ACP + NAD in the cytosol. Octanoyl-[acyl-carrier protein]:malonyl-CoA (EC 1.3.1.9, 2.3.1.86), encoded by peg_1172.
- D-3-Hydroxyhexanoyl-[acp] ⇌ H2O + (2E)-Hexenoyl-[acp] in the cytosol. (3R)-3-Hydroxybutanoyl-[acyl-carrier-protein] hydro-lyase (EC 2.3.1.85, 2.3.1.86, 4.2.1.58), encoded by peg_1415.
- H+ + NADPH + (2E)-Hexenoyl-[acp] → Hexanoyl-ACP + NADP in the cytosol. Hexanoyl-[acyl-carrier protein]:oxoacyl- and enoyl-reducing and (EC 1.3.1.10, 1.3.1.39, 2.3.1.85), encoded by peg_3745.
- NADH + H+ + (2E)-Hexenoyl-[acp] → NAD + Hexanoyl-ACP in the cytosol. Hexanoyl-[acyl-carrier protein]:malonyl-CoA (EC 1.3.1.9, 2.3.1.86), encoded by peg_1172.
- HMA ⇌ (2E)-Tetradecenoyl-[acp] + H2O in the cytosol. (3R)-3-Hydroxypalmitoyl-[acyl-carrier-protein] hydro-lyase (EC 2.3.1.85, 2.3.1.86, 4.2.1.59), encoded by peg_1415.
- H+ + NADPH + (2E)-Tetradecenoyl-[acp] → Myristoyl-ACP + NADP in the cytosol. Tetradecanoyl-[acyl-carrier protein]:malonyl-CoA (EC 1.3.1.10, 2.3.1.85), encoded by peg_3745.
- NADH + H+ + (2E)-Tetradecenoyl-[acp] → NAD + Myristoyl-ACP in the cytosol. Tetradecanoyl-[acyl-carrier protein]:malonyl-CoA (EC 1.3.1.9, 2.3.1.86), encoded by peg_1172.